Vitamin E metabolism in Homo sapiens
Subsystem of blankName (saracardoso/Metabolic_Models), a genome-scale metabolic model of Homo sapiens. It holds 45 reactions and 55 genes.

1. MAR06426, EC 1.14.13.30
   alpha-tocotrienol + H+ + NADPH + O2 -> 13-hydroxy-alpha-tocotrienol + H2O + NADP+  (cytosol)
   Genes: CYP4F11 or CYP4F22 or CYP4F2 or CYP4F8 or CYP4F3
   Evidence: PMID 11997390, 10191290, 12368403, 11997390, 10191290, 12368403 Closed in the default model.

2. MAR06428, EC 1.14.13.30
   13-hydroxy-alpha-tocotrienol + H+ + 2 NADPH + 2 O2 -> 13-carboxy-alpha-tocotrienol + 3 H2O + 2 NADP+  (cytosol)
   Genes: CYP4F11 or CYP4F22 or CYP4F2 or CYP4F8 or CYP4F3
   Evidence: PMID 10191290, 11997390, 12368403, 11997390, 12368403, 10191290 Closed in the default model.

3. MAR06427, EC 1.14.13.30
   alpha-tocotrienol + H+ + NADPH + O2 -> 13-hydroxy-alpha-tocotrienol + H2O + NADP+  (endoplasmic reticulum)
   Genes: CYP4F11 or CYP4F22 or CYP4F2 or CYP4F8 or CYP4F3
   Evidence: PMID 11997390, 10191290, 12368403, 11997390, 10191290, 12368403

4. MAR06429, EC 1.14.13.30
   13-hydroxy-alpha-tocotrienol + H+ + 2 NADPH + 2 O2 -> 13-carboxy-alpha-tocotrienol + 3 H2O + 2 NADP+  (endoplasmic reticulum)
   Genes: CYP4F11 or CYP4F22 or CYP4F2 or CYP4F8 or CYP4F3
   Evidence: PMID 10191290, 11997390, 12368403, 11997390, 12368403, 10191290

5. MAR06432, EC 1.1.1.35, 1.3.3.6, 2.3.1.154, 2.3.1.16, 3.1.2.2, 4.2.1.17, 5.1.99.4, 6.2.1.-
   13-carboxy-alpha-tocotrienol + ATP + CoA + 2 H2O + NAD+ -> 11-carboxy-alpha-tocotrienol + AMP + 2 H+ + NADH + PPi + propanoyl-CoA  (mitochondria)
   Genes: ACAA1 or HSD17B10 or HADHA or ACOX3 or ACOT7 or ACOT8 or ACOT2 or ECHS1 or SLC27A1 or HSD17B4 or BAAT or HADHB or HADH or SLC27A2 or SLC27A3 or AASDH or ACOX1 or ACSF2 or SLC27A4 or ACAA2 or ACSF3 or ACOT4 or ACOT1 or AMACR

6. MAR06433, EC 1.1.1.35, 1.3.1.34, 1.3.3.6, 2.3.1.16, 3.1.2.2, 3.1.2.27, 4.2.1.17, 5.1.99.4, 5.3.3.8, 6.2.1.-
   11-carboxy-alpha-tocotrienol + ATP + CoA + 2 H2O + NAD+ + O2 -> 9-carboxy-alpha-tocotrienol + acetyl-CoA + AMP + 2 H+ + H2O2 + NADH + PPi  (mitochondria)
   Genes: ACAA1 or HSD17B10 or HADHA or ACOX3 or ACOT7 or ACOT8 or DECR1 or ACOT2 or ECHS1 or SLC27A1 or HSD17B4 or BAAT or HADHB or HADH or SLC27A2 or SLC27A3 or AASDH or ACOX1 or ACSF2 or SLC27A4 or ACAA2 or ECI1 or ACSF3 or ACOT4 or ACOT1 or ECI2 or AMACR or DECR2

7. MAR06434
   9-carboxy-alpha-tocotrienol + ATP + CoA + 2 H2O + NAD+ -> 7-carboxy-alpha-tocotrienol + AMP + 2 H+ + NADH + PPi + propanoyl-CoA  (mitochondria)

8. MAR06435, EC 1.1.1.35, 1.3.1.34, 1.3.3.6, 2.3.1.16, 3.1.2.2, 3.1.2.27, 4.2.1.17, 5.1.99.4, 5.3.3.8, 6.2.1.-
   7-carboxy-alpha-tocotrienol + ATP + CoA + 2 H2O + O2 -> 5-carboxy-alpha-chromanol + acetyl-CoA + AMP + H+ + H2O2 + PPi  (mitochondria)
   Genes: ACAA1 or HSD17B10 or HADHA or ACOX3 or ACOT7 or ACOT8 or DECR1 or ACOT2 or ECHS1 or SLC27A1 or HSD17B4 or BAAT or HADHB or HADH or SLC27A2 or SLC27A3 or AASDH or ACOX1 or ACSF2 or SLC27A4 or ACAA2 or ECI1 or ACSF3 or ACOT4 or ACOT1 or ECI2 or AMACR or DECR2

9. MAR06436, EC 1.1.1.35, 1.3.3.6, 2.3.1.154, 2.3.1.16, 3.1.2.2, 4.2.1.17, 5.1.99.4, 6.2.1.-
   5-carboxy-alpha-chromanol + ATP + CoA + 2 H2O + NAD+ + O2 -> 3-carboxy-alpha-chromanol + AMP + 2 H+ + H2O2 + NADH + PPi + propanoyl-CoA  (mitochondria)
   Genes: ACAA1 or HSD17B10 or HADHA or ACOX3 or ACOT7 or ACOT8 or ACOT2 or ECHS1 or SLC27A1 or HSD17B4 or BAAT or HADHB or HADH or SLC27A2 or SLC27A3 or AASDH or ACOX1 or ACSF2 or SLC27A4 or ACAA2 or ACSF3 or ACOT4 or ACOT1 or AMACR

10. MAR06441, EC 1.14.13.30
   gamma-tocotrienol + H+ + NADPH + O2 -> 13-hydroxy-gamma-tocotrienol + H2O + NADP+  (cytosol)
   Genes: CYP4F11 or CYP4F22 or CYP4F2 or CYP4F8 or CYP4F3
   Evidence: PMID 11997390, 10191290, 12368403, 11997390, 10191290, 12368403 Closed in the default model.

11. MAR06443, EC 1.14.13.30
   13-hydroxy-gamma-tocotrienol + H+ + 2 NADPH + 2 O2 -> 13-carboxy-gamma-tocotrienol + 3 H2O + 2 NADP+  (cytosol)
   Genes: CYP4F11 or CYP4F22 or CYP4F2 or CYP4F8 or CYP4F3
   Evidence: PMID 11997390, 10191290, 12368403, 11997390, 10191290, 12368403 Closed in the default model.

12. MAR06442, EC 1.14.13.30
   gamma-tocotrienol + H+ + NADPH + O2 -> 13-hydroxy-gamma-tocotrienol + H2O + NADP+  (endoplasmic reticulum)
   Genes: CYP4F11 or CYP4F22 or CYP4F2 or CYP4F8 or CYP4F3
   Evidence: PMID 11997390, 10191290, 12368403, 11997390, 10191290, 12368403

13. MAR06444, EC 1.14.13.30
   13-hydroxy-gamma-tocotrienol + H+ + 2 NADPH + 2 O2 -> 13-carboxy-gamma-tocotrienol + 3 H2O + 2 NADP+  (endoplasmic reticulum)
   Genes: CYP4F11 or CYP4F22 or CYP4F2 or CYP4F8 or CYP4F3
   Evidence: PMID 11997390, 10191290, 12368403, 11997390, 10191290, 12368403

14. MAR06447
   13-carboxy-gamma-tocotrienol + ATP + CoA + 2 H2O + NAD+ -> 11-carboxy-gamma-tocotrienol + AMP + 2 H+ + NADH + PPi + propanoyl-CoA  (mitochondria)

15. MAR06448, EC 1.1.1.35, 1.3.1.34, 1.3.3.6, 2.3.1.16, 3.1.2.2, 3.1.2.27, 4.2.1.17, 5.1.99.4, 5.3.3.8, 6.2.1.-
   11-carboxy-gamma-tocotrienol + ATP + CoA + 2 H2O + NAD+ + O2 -> 9-carboxy-gamma-tocotrienol + acetyl-CoA + AMP + 2 H+ + H2O2 + NADH + PPi  (mitochondria)
   Genes: ACAA1 or HSD17B10 or HADHA or ACOX3 or ACOT7 or ACOT8 or DECR1 or ACOT2 or ECHS1 or SLC27A1 or HSD17B4 or BAAT or HADHB or HADH or SLC27A2 or SLC27A3 or AASDH or ACOX1 or ACSF2 or SLC27A4 or ACAA2 or ECI1 or ACSF3 or ACOT4 or ACOT1 or ECI2 or AMACR or DECR2

16. MAR06450, EC 1.1.1.35, 1.3.3.6, 2.3.1.154, 2.3.1.16, 3.1.2.2, 4.2.1.17, 5.1.99.4, 6.2.1.-
   9-carboxy-gamma-tocotrienol + ATP + CoA + 2 H2O + NAD+ -> 7-carboxy-gamma-tocotrienol + AMP + 2 H+ + NADH + PPi + propanoyl-CoA  (mitochondria)
   Genes: ACAA1 or HSD17B10 or HADHA or ACOX3 or ACOT7 or ACOT8 or ACOT2 or ECHS1 or SLC27A1 or HSD17B4 or BAAT or HADHB or HADH or SLC27A2 or SLC27A3 or AASDH or ACOX1 or ACSF2 or SLC27A4 or ACAA2 or ACSF3 or ACOT4 or ACOT1 or AMACR

17. MAR06451, EC 1.1.1.35, 1.3.1.34, 1.3.3.6, 2.3.1.16, 3.1.2.2, 3.1.2.27, 4.2.1.17, 5.1.99.4, 5.3.3.8, 6.2.1.-
   7-carboxy-gamma-tocotrienol + ATP + CoA + 2 H2O + O2 -> 5-carboxy-gamma-chromanol + acetyl-CoA + AMP + H+ + H2O2 + PPi  (mitochondria)
   Genes: ACAA1 or HSD17B10 or HADHA or ACOX3 or ACOT7 or ACOT8 or DECR1 or ACOT2 or ECHS1 or SLC27A1 or HSD17B4 or BAAT or HADHB or HADH or SLC27A2 or SLC27A3 or AASDH or ACOX1 or ACSF2 or SLC27A4 or ACAA2 or ECI1 or ACSF3 or ACOT4 or ACOT1 or ECI2 or AMACR or DECR2

18. MAR06453, EC 1.1.1.35, 1.3.3.6, 2.3.1.154, 2.3.1.16, 3.1.2.2, 4.2.1.17, 5.1.99.4, 6.2.1.-
   5-carboxy-gamma-chromanol + ATP + CoA + 2 H2O + NAD+ + O2 -> AMP + gamma-carboxyethyl-hydroxychroman + 2 H+ + H2O2 + NADH + PPi + propanoyl-CoA  (mitochondria)
   Genes: ACAA1 or HSD17B10 or HADHA or ACOX3 or ACOT7 or ACOT8 or ACOT2 or ECHS1 or SLC27A1 or HSD17B4 or BAAT or HADHB or HADH or SLC27A2 or SLC27A3 or AASDH or ACOX1 or ACSF2 or SLC27A4 or ACAA2 or ACSF3 or ACOT4 or ACOT1 or AMACR

19. MAR06459
   5-nitro-gamma-tocopherol <-> gamma-tocopheroxyl-radical + nitrite  (cytosol)
   Evidence: PMID 11890747, 9789014

20. MAR06456
   gamma-tocopheroxyl-radical + H+ <-> gamma-tocopherol  (cytosol)
   Evidence: PMID 9789014

21. MAR06460
   5-nitro-gamma-tocopherol + H2O <-> gamma-tocopherol + H+ + peroxynitrite  (cytosol)
   Evidence: PMID 11890747

22. MAR06464, EC 1.14.13.30
   gamma-tocopherol + H+ + NADPH + O2 -> 13-hydroxy-gamma-tocopherol + H2O + NADP+  (cytosol)
   Genes: CYP4F11 or CYP4F22 or CYP4F2 or CYP4F8 or CYP4F3
   Evidence: PMID 11997390

23. MAR06466, EC 1.14.13.30
   13-hydroxy-gamma-tocopherol + H+ + 2 NADPH + 2 O2 -> 13-carboxy-gamma-tocopherol + 3 H2O + 2 NADP+  (cytosol)
   Genes: CYP4F11 or CYP4F22 or CYP4F2 or CYP4F8 or CYP4F3
   Evidence: PMID 11997390

24. RE3636C (MAR04007), EC 1.3.3.6
   gamma-tocopheroxyl-radical + H2O -> 8alpha-hydroxy-gamma-tocopherone + H+  (cytosol)
   Evidence: PMID 10385606, 11722951, 9789014 Closed in the default model.

25. MAR06457
   8alpha-hydroxy-gamma-tocopherone -> gamma-tocopheroxyl-radical + hydroxide  (cytosol)
   Evidence: PMID 10385606, 9789014, 11722951 Closed in the default model.

26. MAR06465, EC 1.14.13.30
   gamma-tocopherol + H+ + NADPH + O2 -> 13-hydroxy-gamma-tocopherol + H2O + NADP+  (endoplasmic reticulum)
   Genes: CYP4F11 or CYP4F22 or CYP4F2 or CYP4F8 or CYP4F3
   Evidence: PMID 11997390 Closed in the default model.

27. MAR06467, EC 1.14.13.30
   13-hydroxy-gamma-tocopherol + H+ + 2 NADPH + 2 O2 -> 13-carboxy-gamma-tocopherol + 3 H2O + 2 NADP+  (endoplasmic reticulum)
   Genes: CYP4F11 or CYP4F22 or CYP4F2 or CYP4F8 or CYP4F3
   Evidence: PMID 11997390 Closed in the default model.

28. MAR06470
   13-carboxy-gamma-tocopherol + ATP + CoA + 2 H2O + NAD+ + O2 -> 11-carboxy-gamma-chromanol + AMP + 2 H+ + H2O2 + NADH + PPi + propanoyl-CoA  (mitochondria)

29. MAR06471, EC 1.1.1.35, 1.3.3.6, 2.3.1.154, 2.3.1.16, 3.1.2.2, 4.2.1.17, 5.1.99.4, 6.2.1.-
   11-carboxy-gamma-chromanol + ATP + CoA + 2 H2O + NAD+ + O2 -> 9-carboxy-gamma-chromanol + acetyl-CoA + AMP + 2 H+ + H2O2 + NADH + PPi  (mitochondria)
   Genes: ACAA1 or HSD17B10 or HADHA or ACOX3 or ACOT7 or ACOT8 or ACOT2 or ECHS1 or SLC27A1 or HSD17B4 or BAAT or HADHB or HADH or SLC27A2 or SLC27A3 or AASDH or ACOX1 or ACSF2 or SLC27A4 or ACAA2 or ACSF3 or ACOT4 or ACOT1 or AMACR

30. MAR06472, EC 1.1.1.35, 1.3.3.6, 2.3.1.154, 2.3.1.16, 3.1.2.2, 4.2.1.17, 5.1.99.4, 6.2.1.-
   9-carboxy-gamma-chromanol + ATP + CoA + 2 H2O + NAD+ + O2 -> 7-carboxy-gamma-chromanol + AMP + 2 H+ + H2O2 + NADH + PPi + propanoyl-CoA  (mitochondria)
   Genes: ACAA1 or HSD17B10 or HADHA or ACOX3 or ACOT7 or ACOT8 or ACOT2 or ECHS1 or SLC27A1 or HSD17B4 or BAAT or HADHB or HADH or SLC27A2 or SLC27A3 or AASDH or ACOX1 or ACSF2 or SLC27A4 or ACAA2 or ACSF3 or ACOT4 or ACOT1 or AMACR

31. MAR06473, EC 1.1.1.35, 1.3.3.6, 2.3.1.154, 2.3.1.16, 3.1.2.2, 4.2.1.17, 5.1.99.4, 6.2.1.-
   7-carboxy-gamma-chromanol + ATP + CoA + 2 H2O + NAD+ + O2 -> 5-carboxy-gamma-chromanol + acetyl-CoA + AMP + 2 H+ + H2O2 + NADH + PPi  (mitochondria)
   Genes: ACAA1 or HSD17B10 or HADHA or ACOX3 or ACOT7 or ACOT8 or ACOT2 or ECHS1 or SLC27A1 or HSD17B4 or BAAT or HADHB or HADH or SLC27A2 or SLC27A3 or AASDH or ACOX1 or ACSF2 or SLC27A4 or ACAA2 or ACSF3 or ACOT4 or ACOT1 or AMACR

32. MAR06476, EC 1.14.13.30
   alpha-tocopherol + H+ + NADPH + O2 -> 13-hydroxy-alpha-tocopherol + H2O + NADP+  (cytosol)
   Genes: CYP4F11 or CYP4F22 or CYP4F2 or CYP4F8 or CYP4F3
   Evidence: PMID 11997390

33. MAR06478, EC 1.14.13.30
   13-hydroxy-alpha-tocopherol + H+ + 2 NADPH + 2 O2 -> 13-carboxy-alpha-tocopherol + 3 H2O + 2 NADP+  (cytosol)
   Genes: CYP4F11 or CYP4F22 or CYP4F2 or CYP4F8 or CYP4F3
   Evidence: PMID 11997390

34. MAR06500
   alpha-tocopheryl hydroquinone [cytosol] + ubiquinone [mitochondria] -> alpha-tocopheryl quinone [cytosol] + ubiquinol [mitochondria]
   Evidence: PMID 9223282, 9223282 Closed in the default model.

35. MAR06477, EC 1.14.13.30
   alpha-tocopherol + H+ + NADPH + O2 -> 13-hydroxy-alpha-tocopherol + H2O + NADP+  (endoplasmic reticulum)
   Genes: CYP4F11 or CYP4F22 or CYP4F2 or CYP4F8 or CYP4F3
   Evidence: PMID 11997390 Closed in the default model.

36. MAR06479, EC 1.14.13.30
   13-hydroxy-alpha-tocopherol + H+ + 2 NADPH + 2 O2 -> 13-carboxy-alpha-tocopherol + 3 H2O + 2 NADP+  (endoplasmic reticulum)
   Genes: CYP4F11 or CYP4F22 or CYP4F2 or CYP4F8 or CYP4F3
   Evidence: PMID 11997390 Closed in the default model.

37. MAR06482
   13-carboxy-alpha-tocopherol + ATP + CoA + 2 H2O + NAD+ + O2 -> 11-carboxy-alpha-chromanol + AMP + 2 H+ + H2O2 + NADH + PPi + propanoyl-CoA  (mitochondria)

38. MAR06484, EC 1.1.1.35, 1.3.3.6, 2.3.1.154, 2.3.1.16, 3.1.2.2, 4.2.1.17, 5.1.99.4, 6.2.1.-
   11-carboxy-alpha-chromanol + ATP + CoA + 2 H2O + NAD+ + O2 -> 9-carboxy-alpha-chromanol + acetyl-CoA + AMP + 2 H+ + H2O2 + NADH + PPi  (mitochondria)
   Genes: ACAA1 or HSD17B10 or HADHA or ACOX3 or ACOT7 or ACOT8 or ACOT2 or ECHS1 or SLC27A1 or HSD17B4 or BAAT or HADHB or HADH or SLC27A2 or SLC27A3 or AASDH or ACOX1 or ACSF2 or SLC27A4 or ACAA2 or ACSF3 or ACOT4 or ACOT1 or AMACR

39. MAR06486, EC 1.1.1.35, 1.3.3.6, 2.3.1.154, 2.3.1.16, 3.1.2.2, 4.2.1.17, 5.1.99.4, 6.2.1.-
   9-carboxy-alpha-chromanol + ATP + CoA + 2 H2O + NAD+ + O2 -> 7-carboxy-alpha-chromanol + AMP + 2 H+ + H2O2 + NADH + PPi + propanoyl-CoA  (mitochondria)
   Genes: ACAA1 or HSD17B10 or HADHA or ACOX3 or ACOT7 or ACOT8 or ACOT2 or ECHS1 or SLC27A1 or HSD17B4 or BAAT or HADHB or HADH or SLC27A2 or SLC27A3 or AASDH or ACOX1 or ACSF2 or SLC27A4 or ACAA2 or ACSF3 or ACOT4 or ACOT1 or AMACR

40. MAR06488
   7-carboxy-alpha-chromanol + ATP + CoA + 2 H2O + NAD+ + O2 -> 5-carboxy-alpha-chromanol + acetyl-CoA + AMP + 2 H+ + H2O2 + NADH + PPi  (mitochondria)

41. RE2327C (MAR03047), EC 1.14.99.10
   alpha-tocopheryl hydroquinone + ubiquinone -> alpha-tocopheryl quinone + ubiquinol  (cytosol)
   Evidence: PMID 9223282 Closed in the default model.

42. MAR06490, EC 2.4.1.17
   gamma-carboxyethyl-hydroxychroman + UDP-glucuronate -> gamma-CEHC-glucuronide + UDP  (cytosol)
   Genes: UGT2B10 or UGT2A3 or UGT2B28 or UGT3A1 or UGT2B4 or UGT1A6 or UGT3A2 or UGT2B7 or UGT2A1 or UGT2B15 or UGT2B17 or UGT2B11 or UGT1A5 or UGT1A9 or UGT1A1 or UGT1A8 or UGT1A10 or UGT1A3 or UGT1A7 or UGT1A4
   Evidence: PMID 10191290 Closed in the default model.

43. MAR06492, EC 3.2.1.31
   gamma-CEHC-glucuronide + H2O <-> gamma-carboxyethyl-hydroxychroman + glucuronate + H+  (cytosol)
   Genes: KL or GUSB
   Evidence: PMID 10191290, 10191290

44. MAR06495, EC 2.4.1.17
   3-carboxy-alpha-chromanol + UDP-glucuronate -> alpha-CEHC-glucuronide + UDP  (cytosol)
   Genes: UGT2B10 or UGT2A3 or UGT2B28 or UGT3A1 or UGT2B4 or UGT1A6 or UGT3A2 or UGT2B7 or UGT2A1 or UGT2B15 or UGT2B17 or UGT2B11 or UGT1A5 or UGT1A9 or UGT1A1 or UGT1A8 or UGT1A10 or UGT1A3 or UGT1A7 or UGT1A4
   Evidence: PMID 10191290 Closed in the default model.

45. MAR06496, EC 3.2.1.31
   alpha-CEHC-glucuronide + H2O -> 3-carboxy-alpha-chromanol + glucuronate + H+  (cytosol)
   Genes: KL or GUSB
   Evidence: PMID 10191290, 11818531, 11087858, 10690708 Closed in the default model.

Genes: CYP4F11, CYP4F22, CYP4F2, CYP4F8, CYP4F3, ACAA1, HSD17B10, HADHA, ACOX3, ACOT7, ACOT8, ACOT2, ECHS1, SLC27A1, HSD17B4, BAAT, HADHB, HADH, SLC27A2, SLC27A3, AASDH, ACOX1, ACSF2, SLC27A4, ACAA2, ACSF3, ACOT4, ACOT1, AMACR, DECR1, ECI1, ECI2, DECR2, UGT2B10, UGT2A3, UGT2B28, UGT3A1, UGT2B4, UGT1A6, UGT3A2, UGT2B7, UGT2A1, UGT2B15, UGT2B17, UGT2B11, UGT1A5, UGT1A9, UGT1A1, UGT1A8, UGT1A10, UGT1A3, UGT1A7, UGT1A4, KL, GUSB